Cardiolipin Biosynthesis CL(i-12:0/i-21:0/a-21:0/i-14:0) (SMP0054051, PW054959)

Organism: Homo sapiens
Category: Disease

Description
Cardiolipin (CL) is an important component of the inner mitochondrial membrane where it constitutes about 20% of the total lipid composition. It is essential for the optimal function of numerous enzymes that are involved in mitochondrial energy metabolism. (Wikipedia) Cardiolipin biosynthesis occurs mainly in the mitochondria, but there also exists an alternative synthesis route for CDP-diacylglycerol that takes place in the endoplasmic reticulum. This second route may supplement this pathway. All membrane-localized enzymes are coloured dark green in the image. First, dihydroxyacetone phosphate (or glycerone phosphate) from glycolysis is used by the cytosolic enzyme glycerol-3-phosphate dehydrogenase [NAD(+)] to synthesize sn-glycerol 3-phosphate. Second, the mitochondrial outer membrane enzyme glycerol-3-phosphate acyltransferase esterifies an acyl-group to the sn-1 position of sn-glycerol 3-phosphate to form 1-acyl-sn-glycerol 3-phosphate (lysophosphatidic acid or LPA). Third, the enzyme 1-acyl-sn-glycerol-3-phosphate acyltransferase converts LPA into phosphatidic acid (PA or 1,2-diacyl-sn-glycerol 3-phosphate) by esterifying an acyl-group to the sn-2 position of the glycerol backbone. PA is then transferred to the inner mitochondrial membrane to continue cardiolipin synthesis. Fourth, magnesium-dependent phosphatidate cytidylyltransferase catalyzes the conversion of PA into CDP-diacylglycerol. Fifth, CDP-diacylglycerol--glycerol-3-phosphate 3-phosphatidyltransferase synthesizes phosphatidylglycerophosphate (PGP). Sixth, phosphatidylglycerophosphatase and protein-tyrosine phosphatase dephosphorylates PGP to form phosphatidylglycerol (PG). Last, cardiolipin synthase catalyzes the synthesis of cardiolipin by transferring a phosphatidyl group from a second CDP-diacylglycerol to PG. It requires a divalent metal cation cofactor. Newly synthesized cardiolipins undergo remodeling, a process carried out by the enzyme tafazzin. A mutated tafazzin gene disrupts this post-synthetic remodeling and causes Barth syndrome (BTHS), an X-linked human disease (PMID: 16973164). BTHS patients seem to lack acyl specificity and consequently, many potential cardiolipin species can exist (PMID: 16226238).

Steps
1. NADH + Dihydroxyacetone phosphate + Hydrogen Ion => NAD + Glycerol 3-phosphate; catalysed by Glycerol-3-phosphate dehydrogenase [NAD(+)], cytoplasmic (GPD1)
2. Isododecanoyl-CoA + Glycerol 3-phosphate => Coenzyme A + LPA(i-12:0/0:0); catalysed by Glycerol-3-phosphate acyltransferase 1, mitochondrial (GPAM)
3. LPA(i-12:0/0:0) + Isoheneicosanoyl-CoA => Coenzyme A + PA(i-12:0/i-21:0); catalysed by 1-acyl-sn-glycerol-3-phosphate acyltransferase epsilon (AGPAT5)
4. Cytidine triphosphate + PA(i-12:0/i-21:0) => CDP-DG(i-12:0/i-21:0) + Pyrophosphate; catalysed by Phosphatidate cytidylyltransferase 2 (CDS2); EC 2.7.7.41
5. CDP-DG(i-12:0/i-21:0) + Glycerol 3-phosphate => Cytidine monophosphate + PGP(i-12:0/i-21:0); catalysed by CDP-diacylglycerol--glycerol-3-phosphate 3-phosphatidyltransferase, mitochondrial (PGS1); EC 2.7.8.5
6. Water + PGP(i-12:0/i-21:0) => Phosphate + PG(i-12:0/i-21:0); catalysed by Phosphatidylglycerophosphatase and protein-tyrosine phosphatase 1 (PTPMT1)
7. CDP-DG(a-21:0/i-14:0) + PG(i-12:0/i-21:0) => Cytidine monophosphate + CL(i-12:0/i-21:0/a-21:0/i-14:0); catalysed by Cardiolipin synthase (CRLS1)

Linked pathways
Glycolysis via Dihydroxyacetone phosphate

Proteins
Phosphatidate cytidylyltransferase 2 (CDS2, O95674); Cardiolipin synthase (CRLS1, Q9UJA2); CDP-diacylglycerol--glycerol-3-phosphate 3-phosphatidyltransferase, mitochondrial (PGS1, Q32NB8); Glycerol-3-phosphate acyltransferase 1, mitochondrial (GPAM, Q9HCL2); Glycerol-3-phosphate dehydrogenase [NAD(+)], cytoplasmic (GPD1, P21695); Phosphatidylglycerophosphatase and protein-tyrosine phosphatase 1 (PTPMT1, Q8WUK0); 1-acyl-sn-glycerol-3-phosphate acyltransferase epsilon (AGPAT5, Q9NUQ2)

Metabolites
CDP-DG(a-21:0/i-14:0); CDP-DG(i-12:0/i-21:0); CL(i-12:0/i-21:0/a-21:0/i-14:0); Coenzyme A; Cytidine monophosphate; Cytidine triphosphate; Dihydroxyacetone phosphate; Glycerol 3-phosphate; Hydrogen Ion; Isododecanoyl-CoA; Isoheneicosanoyl-CoA; LPA(i-12:0/0:0); NAD; NADH; PA(i-12:0/i-21:0); PG(i-12:0/i-21:0); PGP(i-12:0/i-21:0); Phosphate; Pyrophosphate; Water

References
PMID 16678169, PMID 21173190, PMID 22409430, PMID 18238778, PMID 16460752, PMID 24549054, PMID 7772607, PMID 14702039, PMID 17974005